Roseburia intestinalis L1-82 (danielriosgarza/hungerGamesModel): Cholesterol metabolism
Organism: Roseburia intestinalis
3 reactions and 2 genes.

reaction | equation | compartment | EC | gene rule | PMID
DMATT: Dimethylallyltranstransferase | Dimethylallyl diphosphate + Isopentenyl diphosphate → Geranyl diphosphate + Diphosphate | cytoplasm | 2.5.1.1 | 536231.5.peg.2281 | -
GRTT: Geranyltranstransferase | Geranyl diphosphate + Isopentenyl diphosphate → Farnesyl diphosphate + Diphosphate | cytoplasm | 2.5.1.10 | 536231.5.peg.2281 | -
FRTT: Farnesyltranstransferase | Farnesyl diphosphate + Isopentenyl diphosphate → 2-trans,6-trans,10-trans-geranylgeranyl diphosphate(3-) + Diphosphate | cytoplasm | 2.5.1.29 | 536231.5.peg.716 | -

Genes: 536231.5.peg.2281, 536231.5.peg.716